One subsystem of EMBL GEMs Fusobacterium mortiferum ATCC 9817, a genome-scale metabolic model of Fusobacterium mortiferum ATCC 9817: 3 reactions and 1 gene.
The model file names no subsystems; reactions are grouped by the subsystem or pathway that their identifiers have in BiGG, VMH, KEGG or MetaCyc, so a group may be only a fragment of its pathway.

- DAMP + DATP <=> 2 DADP in the cytosol. Adenylate kinase (d form), encoded by C4N19_RS02010.
- CMP + CTP <=> 2 CDP in the cytosol. Adenylate kinase, encoded by C4N19_RS02010.
- CTP + DCMP <=> CDP + DCDP in the cytosol. Adenylate kinase, encoded by C4N19_RS02010.

Subsystem: Nucleotides